Pentose phosphate pathway - Coxiella burnetii Dugway 5J108-111
KEGG pathway cbd00030
Organism: Coxiella burnetii Dugway 5J108-111 (Prokaryotes > Bacteria > other Gammaproteobacteria > Coxiella)
Genes are placed on KEGG's reference pathway by orthology. The organism may not use every step.
Class: Metabolism > Carbohydrate metabolism

Pentose phosphate pathway, non-oxidative phase, fructose-6P => ribose-5P (module M00007, complete in this genome)
(1) D-Fructose 6-phosphate + D-Glyceraldehyde 3-phosphate <=> D-Erythrose 4-phosphate + D-Xylulose 5-phosphate (R01067, EC 2.2.1.1). Catalysed by transketolase: tkt (CBUD_0224).
(2) D-Erythrose 4-phosphate + D-Fructose 6-phosphate <=> Sedoheptulose 7-phosphate + D-Glyceraldehyde 3-phosphate. Sedoheptulose 7-phosphate + D-Glyceraldehyde 3-phosphate <=> D-Erythrose 4-phosphate + D-Fructose 6-phosphate (R08575, EC 2.2.1.2). Catalysed by transaldolase: CBUD_0688.
(3) Sedoheptulose 7-phosphate + D-Glyceraldehyde 3-phosphate <=> D-Ribose 5-phosphate + D-Xylulose 5-phosphate (R01641, EC 2.2.1.1). Catalysed by transketolase: tkt.
(4) D-Xylulose 5-phosphate <=> D-Ribulose 5-phosphate. D-Ribulose 5-phosphate <=> D-Xylulose 5-phosphate (R01529, EC 5.1.3.1). Catalysed by ribulose-phosphate 3-epimerase: rpe (CBUD_0103).
(5) D-Ribulose 5-phosphate <=> D-Ribose 5-phosphate. D-Ribose 5-phosphate <=> D-Ribulose 5-phosphate (R01056, EC 5.3.1.6). Catalysed by ribose 5-phosphate isomerase A: rpiA (CBUD_0147).

Pentose phosphate pathway (Pentose phosphate cycle) (module M00004, partly present)
(1) beta-D-Glucose 6-phosphate => D-Glucono-1,5-lactone 6-phosphate. Reaction R02736 or R10907. No gene is listed for this step.
(2) D-Glucono-1,5-lactone 6-phosphate => 6-Phospho-D-gluconate. Reaction R02035. No gene is listed for this step.
(3) 6-Phospho-D-gluconate => D-Ribulose 5-phosphate. Reaction R01528 or R10221. No gene is listed for this step.
(4) D-Ribulose 5-phosphate <=> D-Xylulose 5-phosphate. Reaction R01529 (rpe), as in step 4 of module M00007.
(5) From the product of step 3: D-Ribulose 5-phosphate <=> D-Ribose 5-phosphate. Reaction R01056 (rpiA), as in step 5 of module M00007.
(6) D-Ribose 5-phosphate + D-Xylulose 5-phosphate <=> Sedoheptulose 7-phosphate + D-Glyceraldehyde 3-phosphate. Reaction R01641 (tkt), as in step 3 of module M00007.
(7) Sedoheptulose 7-phosphate + D-Glyceraldehyde 3-phosphate <=> D-Erythrose 4-phosphate + D-Fructose 6-phosphate. Reaction R08575 (CBUD_0688), as in step 2 of module M00007.
(8) D-Erythrose 4-phosphate + D-Xylulose 5-phosphate <=> D-Fructose 6-phosphate + D-Glyceraldehyde 3-phosphate. Reaction R01067 (tkt), as in step 1 of module M00007.
(9) D-Fructose 6-phosphate <=> alpha-D-Glucose 6-phosphate. alpha-D-Glucose 6-phosphate <=> D-Fructose 6-phosphate (R13199, EC 5.3.1.9). Catalysed by glucose-6-phosphate isomerase: pgi (CBUD_0913).
(10) alpha-D-Glucose 6-phosphate <=> beta-D-Glucose 6-phosphate (R02739, EC 5.3.1.9). Catalysed by glucose-6-phosphate isomerase: pgi.

Formaldehyde assimilation, ribulose monophosphate pathway (module M00345, partly present)
(1) D-Ribulose 5-phosphate + Formaldehyde <=> D-arabino-Hex-3-ulose 6-phosphate. Reaction R05338. No gene is listed for this step.
(2) D-arabino-Hex-3-ulose 6-phosphate <=> D-Fructose 6-phosphate. Reaction R05339. No gene is listed for this step.
(3) D-Fructose 6-phosphate => D-Fructose 1,6-bisphosphate. ATP + D-Fructose 6-phosphate <=> ADP + D-Fructose 1,6-bisphosphate (R00756, EC 2.7.1.11). Catalysed by 6-phosphofructokinase 1: pfkA (CBUD_1738); ATP-dependent phosphofructokinase / diphosphate-dependent phosphofructokinase: CBUD_1362.
(4) D-Fructose 1,6-bisphosphate <=> D-Glyceraldehyde 3-phosphate. D-Fructose 1,6-bisphosphate <=> Glycerone phosphate + D-Glyceraldehyde 3-phosphate (R01068, EC 4.1.2.13). Catalysed by fructose 1,6-bisphosphate aldolase/phosphatase: CBUD_1562; fructose-bisphosphate aldolase, class II: fba (CBUD_0229).

Further reactions
* 2-Dehydro-3-deoxy-6-phospho-D-gluconate <=> D-Glyceraldehyde 3-phosphate + Pyruvate (R05605, EC 4.1.2.14). Catalysed by 2-dehydro-3-deoxyphosphogluconate aldolase / (4S)-4-hydroxy-2-oxoglutarate aldolase: eda (CBUD_1366).
* D-Ribose 5-phosphate <=> 5-Phospho-alpha-D-ribose 1-diphosphate. ATP + D-Ribose 5-phosphate <=> AMP + 5-Phospho-alpha-D-ribose 1-diphosphate (R01049, EC 2.7.6.1). Catalysed by ribose-phosphate pyrophosphokinase: prs (CBUD_0060).
* 2-Dehydro-3-deoxy-D-gluconate => 2-Dehydro-3-deoxy-6-phospho-D-gluconate. ATP + 2-Dehydro-3-deoxy-D-gluconate <=> ADP + 2-Dehydro-3-deoxy-6-phospho-D-gluconate (R01541, EC 2.7.1.45). Catalysed by 2-dehydro-3-deoxygluconokinase: kdgK (CBUD_1308).
* D-Fructose 6-phosphate <=> D-Fructose 1,6-bisphosphate. Diphosphate + D-Fructose 6-phosphate <=> Orthophosphate + D-Fructose 1,6-bisphosphate (R00764, EC 2.7.1.90). Catalysed by ATP-dependent phosphofructokinase / diphosphate-dependent phosphofructokinase: CBUD_1362.
* D-Fructose 1,6-bisphosphate => D-Fructose 6-phosphate. D-Fructose 1,6-bisphosphate + H2O <=> D-Fructose 6-phosphate + Orthophosphate (R00762, EC 3.1.3.11). Catalysed by fructose 1,6-bisphosphate aldolase/phosphatase: CBUD_1562.
* alpha-D-Glucose 6-phosphate <=> beta-D-Fructose 6-phosphate (R02740, EC 5.3.1.9). Catalysed by glucose-6-phosphate isomerase: pgi.
* alpha-D-Ribose 1-phosphate <=> D-Ribose 5-phosphate (R01057, EC 5.4.2.2). Catalysed by phosphomannomutase / phosphoglucomutase: algC (CBUD_1786).
* beta-D-Glucose <=> D-Glucono-1,5-lactone. beta-D-Glucose + NAD+ <=> D-Glucono-1,5-lactone + NADH + H+ (R01520, EC 1.1.1.47). Catalysed by glucose 1-dehydrogenase: CBUD_0470.
* beta-D-Glucose <=> D-Glucono-1,5-lactone. beta-D-Glucose + NADP+ <=> D-Glucono-1,5-lactone + NADPH + H+ (R01521, EC 1.1.1.47). Catalysed by glucose 1-dehydrogenase: CBUD_0470.
* 2-Deoxy-D-ribose 5-phosphate <=> D-Glyceraldehyde 3-phosphate. 2-Deoxy-D-ribose 5-phosphate <=> D-Glyceraldehyde 3-phosphate + Acetaldehyde (R01066, EC 4.1.2.4). Catalysed by deoxyribose-phosphate aldolase: deoC (CBUD_0140).

Modules complete in this genome
* PRPP biosynthesis, ribose-5P => PRPP (M00005)
* Pentose phosphate pathway, non-oxidative phase, fructose-6P => ribose-5P (M00007)
